A KEGG organism pathway
Organism: Pedobacter sp. KBS0701 (Prokaryotes > Bacteria > Bacteroidota > Pedobacter) (part 7 of 7)
Genes are placed on KEGG's reference pathway by orthology. The organism may not use every step.

Further reactions:
* sn-Glycerol 3-phosphate <=> Glycerone phosphate. sn-Glycerol 3-phosphate + FAD <=> Glycerone phosphate + FADH2 (R00848, EC 1.1.5.3). Catalysed by glycerol-3-phosphate dehydrogenase: FFJ24_007445.
* sn-Glycerol 3-phosphate <=> 1-Acyl-sn-glycerol 3-phosphate. Acyl phosphate + sn-Glycerol 3-phosphate <=> 1-Acyl-sn-glycerol 3-phosphate + Orthophosphate (R12241, EC 2.3.1.275). Catalysed by acyl phosphate:glycerol-3-phosphate acyltransferase: plsY (FFJ24_014775).
* 1,2-Diacyl-sn-glycerol <=> Phosphatidate. ATP + 1,2-Diacyl-sn-glycerol <=> ADP + Phosphatidate (R02240, EC 2.7.1.107). Catalysed by diacylglycerol kinase (ATP): FFJ24_011630.
* N-Acetyl-D-glucosamine 6-phosphate <=> D-Glucosamine 6-phosphate. N-Acetyl-D-glucosamine 6-phosphate + H2O <=> D-Glucosamine 6-phosphate + Acetate (R02059, EC 3.5.1.25). Catalysed by N-acetylglucosamine-6-phosphate deacetylase: nagA (FFJ24_019350).
* N-Acetyl-D-glucosamine 6-phosphate <=> N-Acetylmuramic acid 6-phosphate. (R)-Lactate + N-Acetyl-D-glucosamine 6-phosphate <=> N-Acetylmuramic acid 6-phosphate + H2O (R08555, EC 4.2.1.126). Catalysed by N-acetylmuramic acid 6-phosphate etherase: murQ (FFJ24_024020).
* 1-Aminocyclopropane-1-carboxylate <=> 2-Oxobutanoate. 1-Aminocyclopropane-1-carboxylate + H2O <=> 2-Oxobutanoate + Ammonia (R00997, EC 3.5.99.7). Catalysed by 1-aminocyclopropane-1-carboxylate deaminase: FFJ24_014505.
* Phytic acid <=> D-myo-Inositol 1,2,4,5,6-pentakisphosphate. Phytic acid + H2O <=> D-myo-Inositol 1,2,4,5,6-pentakisphosphate + Orthophosphate (R03371, EC 3.1.3.8). Catalysed by 3-phytase: FFJ24_013975.
* Lactosylceramide <=> Globotriaosylceramide. H2O + Globotriaosylceramide <=> D-Galactose + Lactosylceramide (R05961, EC 3.2.1.22). Catalysed by alpha-galactosidase: FFJ24_005985, FFJ24_009210, FFJ24_009215, FFJ24_012720.
* Globotriaosylceramide <=> Globoside. H2O + Globoside <=> N-Acetyl-D-galactosamine + Globotriaosylceramide (R05963, EC 3.2.1.52). Catalysed by hexosaminidase: FFJ24_011640, FFJ24_014865, FFJ24_025360.
* GM3 <=> GM2. GM2 + H2O <=> GM3 + N-Acetyl-D-galactosamine (R06004, EC 3.2.1.52). Catalysed by hexosaminidase: FFJ24_011640, FFJ24_014865, FFJ24_025360.
* 5-Dehydro-4-deoxy-D-glucuronate <=> (4S)-4,6-Dihydroxy-2,5-dioxohexanoate (R04383, EC 5.3.1.17). Catalysed by 4-deoxy-L-threo-5-hexosulose-uronate ketol-isomerase: kduI (FFJ24_000735).
* 4-Deoxy-L-threo-hex-4-enopyranuronate <=> 5-Dehydro-4-deoxy-D-glucuronate (R13196, EC 4.2.99.25). Catalysed by unsaturated pyranuronate lyase: FFJ24_016595.
* D-Glucose 6-phosphate <=> D-Glucose. ATP + D-Glucose <=> ADP + D-Glucose 6-phosphate (R00299, EC 2.7.1.2). Catalysed by glucokinase: FFJ24_005165.
* D-Glucose 6-phosphate <=> D-Fructose 6-phosphate (R00771, EC 5.3.1.9). Catalysed by glucose-6-phosphate isomerase: FFJ24_018470.
* D-Glucose 6-phosphate <=> 1D-myo-Inositol 3-phosphate (R07324, EC 5.5.1.4). Catalysed by myo-inositol-1-phosphate synthase: FFJ24_013950.
* Lactosylceramide <=> Glucosylceramide. Lactosylceramide + H2O <=> Glucosylceramide + D-Galactose (R03355, EC 3.2.1.23). Catalysed by beta-galactosidase: FFJ24_000785, FFJ24_004745, FFJ24_005385, FFJ24_008100, FFJ24_008250, FFJ24_013150.
* Lactosylceramide sulfate <=> Gangliotriaosylceramide-II3 sulfate. Gangliotriaosylceramide-II3 sulfate + H2O <=> Lactosylceramide sulfate + N-Acetyl-D-galactosamine (R12963, EC 3.2.1.52). Catalysed by hexosaminidase: FFJ24_011640, FFJ24_014865, FFJ24_025360.
* Glutathione <=> Cys-Gly. Glutathione + H2O <=> Cys-Gly + L-Glutamate (R00494, EC 3.4.19.13). Catalysed by gamma-glutamyltranspeptidase / glutathione hydrolase: FFJ24_006665, ggt (FFJ24_018160).
* Cys-Gly <=> Glycine + L-Cysteine. Cys-Gly + H2O <=> L-Cysteine + Glycine (R00899, EC 3.4.11.2). Catalysed by aminopeptidase N: FFJ24_009305, FFJ24_020450.
* Glutathione <=> (5-L-Glutamyl)-L-amino acid. Glutathione + L-Amino acid <=> Cys-Gly + (5-L-Glutamyl)-L-amino acid (R01262, EC 2.3.2.2). Catalysed by gamma-glutamyltranspeptidase / glutathione hydrolase: FFJ24_006665, ggt.
* R-S-Glutathione <=> R-S-Cysteinylglycine. R-S-Glutathione + H2O <=> R-S-Cysteinylglycine + L-Glutamate (R03916, EC 2.3.2.2). Catalysed by gamma-glutamyltranspeptidase / glutathione hydrolase: FFJ24_006665, ggt.
* R-S-Cysteinylglycine <=> S-Substituted L-cysteine. R-S-Cysteinylglycine + H2O <=> S-Substituted L-cysteine + Glycine (R04951, EC 3.4.11.2). Catalysed by aminopeptidase N: FFJ24_009305, FFJ24_020450.
* Glutathione disulfide <=> Glutathione. Hydrogen peroxide + 2 Glutathione <=> Glutathione disulfide + 2 H2O (R00274, EC 1.11.1.9). Catalysed by glutathione peroxidase: FFJ24_006875, FFJ24_014725.
* L-Fucose <=> L-Fucono-1,5-lactone. L-Fucose + NAD+ <=> L-Fucono-1,5-lactone + NADH + H+ (R08926, EC 1.1.1.122). Catalysed by D-threo-aldose 1-dehydrogenase: FFJ24_003775.
* L-Fucono-1,5-lactone <=> L-Fuconate. L-Fucono-1,5-lactone + H2O <=> L-Fuconate (R10689, EC 3.1.1.120). Catalysed by L-fucono-1,5-lactonase: FFJ24_008060.
* 4-Hydroxy-2-oxoglutarate <=> Glyoxylate. 4-Hydroxy-2-oxoglutarate <=> Pyruvate + Glyoxylate (R00470, EC 4.1.3.42). Catalysed by 2-dehydro-3-deoxyphosphogluconate aldolase / (4S)-4-hydroxy-2-oxoglutarate aldolase: FFJ24_020520.
* L-Asparagine <=> L-Aspartate. L-Asparagine + H2O <=> L-Aspartate + Ammonia (R00485, EC 3.5.1.1). Catalysed by L-asparaginase: FFJ24_025560; L-asparaginase / beta-aspartyl-peptidase: FFJ24_016010, FFJ24_020210.
* ITP <=> IMP. ITP + H2O <=> IMP + Diphosphate (R00720, EC 3.6.1.66). Catalysed by XTP/dITP diphosphohydrolase: FFJ24_025485.
* ITP <=> IDP. ATP + IDP <=> ADP + ITP (R00722, EC 2.7.4.6). Catalysed by nucleoside-diphosphate kinase: FFJ24_025335.
* Ethanol <=> Acetaldehyde. Ethanol + NADP+ <=> Acetaldehyde + NADPH + H+ (R00746, EC 1.1.1.2). Catalysed by alcohol dehydrogenase (NADP+): FFJ24_013255.
* Ethanol <=> Acetaldehyde. Ethanol + NAD+ <=> Acetaldehyde + NADH + H+ (R00754, EC 1.1.1.1). Catalysed by S-(hydroxymethyl)glutathione dehydrogenase / alcohol dehydrogenase: FFJ24_016215; alcohol dehydrogenase, propanol-preferring: adhP.
* Dolichyl phosphate D-mannose <=> GDP-mannose + Dolichyl phosphate. GDP-mannose + Dolichyl phosphate <=> GDP + Dolichyl phosphate D-mannose (R01009, EC 2.4.1.83). Catalysed by dolichol-phosphate mannosyltransferase: FFJ24_012220.
* ADP-ribose <=> D-Ribose 5-phosphate. ADP-ribose + H2O <=> AMP + D-Ribose 5-phosphate (R01054, EC 3.6.1.13, 3.6.1.-). Catalysed by ADP-ribose diphosphatase: FFJ24_000010.
* Histamine <=> L-Histidine. L-Histidine <=> Histamine + CO2 (R01167, EC 4.1.1.22). Catalysed by histidine decarboxylase: FFJ24_024010.
* O-Acetyl-L-homoserine <=> L-Homocysteine. O-Acetyl-L-homoserine + Hydrogen sulfide <=> L-Homocysteine + Acetate (R01287, EC 2.5.1.49). Catalysed by O-acetylhomoserine (thiol)-lyase: FFJ24_007725.
* 2-Oxosuccinamate <=> Oxaloacetate. 2-Oxosuccinamate + H2O <=> Oxaloacetate + Ammonia (R00348, EC 3.5.1.3). Catalysed by omega-amidase: FFJ24_007680.
* 1,4-beta-D-Xylan <=> D-Xylose. D-Xylose + 1,4-beta-D-Xylan <=> 1,4-beta-D-Xylan + H2O (R01433, EC 3.2.1.37). Catalysed by xylan 1,4-beta-xylosidase: FFJ24_000475, FFJ24_000945, FFJ24_001390, FFJ24_003335, FFJ24_014035, FFJ24_015730.
* 2-Dehydro-3-deoxy-D-xylonate <=> 2,5-Dioxopentanoate. 2-Dehydro-3-deoxy-D-xylonate <=> 2,5-Dioxopentanoate + H2O (R09186, EC 4.2.1.141). Catalysed by 2-dehydro-3-deoxy-D-arabinonate dehydratase: FFJ24_008600.
* D-Xylose <=> D-Xylulose (R01432, EC 5.3.1.5). Catalysed by xylose isomerase: xylA.
* Cob(I)alamin <=> Cobamide coenzyme. ATP + Cob(I)alamin <=> Triphosphate + Cobamide coenzyme (R01492, EC 2.5.1.17). Catalysed by cob(I)alamin adenosyltransferase: FFJ24_007095.
* Deoxycytidine <=> dCMP. dCMP + H2O <=> Deoxycytidine + Orthophosphate (R01664, EC 3.1.3.5). Catalysed by 5'-nucleotidase: FFJ24_009225; 5'/3'-nucleotidase: surE.
* Deoxycytidine <=> dCMP. ATP + Deoxycytidine <=> ADP + dCMP (R01666, EC 2.7.1.74). Catalysed by deoxyadenosine/deoxycytidine kinase: FFJ24_007070.
* Pyridoxal <=> Pyridoxine. Pyridoxine + NADP+ <=> Pyridoxal + NADPH + H+ (R01708, EC 1.1.1.65). Catalysed by pyridoxine 4-dehydrogenase: FFJ24_006720.
* Pyridoxal <=> Pyridoxamine. Pyridoxamine + H2O + Oxygen <=> Pyridoxal + Ammonia + Hydrogen peroxide (R01710, EC 1.4.3.5). Catalysed by pyridoxamine 5'-phosphate oxidase: pdxH.
* Pyridoxal <=> Pyridoxine. Pyridoxine + Oxygen <=> Pyridoxal + Hydrogen peroxide (R01711, EC 1.4.3.5). Catalysed by pyridoxamine 5'-phosphate oxidase: pdxH.
* (R)-S-Lactoylglutathione <=> (R)-Lactate. (R)-S-Lactoylglutathione + H2O <=> Glutathione + (R)-Lactate (R01736, EC 3.1.2.6). Catalysed by hydroxyacylglutathione hydrolase: FFJ24_020420.
* O-Acetyl-L-homoserine <=> L-Homoserine. Acetyl-CoA + L-Homoserine <=> CoA + O-Acetyl-L-homoserine (R01776, EC 2.3.1.31). Catalysed by homoserine O-acetyltransferase/O-succinyltransferase: metX.
* O-Acetyl-L-homoserine <=> L-Homocysteine. O-Acetyl-L-homoserine + Thiosulfate + Thioredoxin + H+ <=> L-Homocysteine + Sulfite + Thioredoxin disulfide + Acetate (R02026). Catalysed by cystathionine gamma-synthase: FFJ24_007735; O-acetylhomoserine (thiol)-lyase: FFJ24_007725.
* Imidazole-4-acetaldehyde <=> Imidazole-4-acetate. Imidazole-4-acetaldehyde + NAD+ + H2O <=> Imidazole-4-acetate + NADH + H+ (R04065, EC 1.2.1.3). Catalysed by aldehyde dehydrogenase (NAD+): FFJ24_022100.
* Nicotinamide-beta-riboside <=> Nicotinamide. Nicotinamide-beta-riboside + Orthophosphate <=> Nicotinamide + alpha-D-Ribose 1-phosphate (R02294, EC 2.4.2.1). Catalysed by purine-nucleoside phosphorylase: FFJ24_017205.
* Nicotinamide-beta-riboside <=> Nicotinamide D-ribonucleotide. Nicotinamide D-ribonucleotide + H2O <=> Nicotinamide-beta-riboside + Orthophosphate (R02323, EC 3.1.3.5). Catalysed by 5'-nucleotidase: FFJ24_009225; 5'/3'-nucleotidase: surE.
* Nicotinamide D-ribonucleotide <=> NAD+. ATP + Nicotinamide D-ribonucleotide <=> Diphosphate + NAD+ (R00137, EC 2.7.7.18). Catalysed by nicotinate-nucleotide adenylyltransferase: FFJ24_019235.
* Nicotinamide D-ribonucleotide <=> Nicotinamide. Nicotinamide D-ribonucleotide + Diphosphate <=> Nicotinamide + 5-Phospho-alpha-D-ribose 1-diphosphate (R01271, EC 2.4.2.12). Catalysed by nicotinamide phosphoribosyltransferase: FFJ24_003225.
* Nicotinamide D-ribonucleotide <=> Nicotinate D-ribonucleotide. Nicotinamide D-ribonucleotide + H2O <=> Nicotinate D-ribonucleotide + Ammonia (R02322, EC 3.5.1.42). Catalysed by nicotinamide-nucleotide amidase: FFJ24_016260.
* L-Rhamnose <=> L-Rhamnulose (R02437, EC 5.3.1.14). Catalysed by L-rhamnose isomerase / sugar isomerase: FFJ24_002145.
* 2,4-Diketo-3-deoxy-L-fuconate <=> (S)-Lactate. 2,4-Diketo-3-deoxy-L-fuconate + H2O <=> (S)-Lactate + Pyruvate (R10691, EC 3.7.1.26). Catalysed by 2,4-didehydro-3-deoxy-L-rhamnonate hydrolase: FFJ24_008070.
* Deoxycytidine <=> Deoxyuridine. Deoxycytidine + H2O <=> Deoxyuridine + Ammonia (R02485, EC 3.5.4.5). Catalysed by cytidine deaminase: FFJ24_016800.
* Deoxyuridine <=> dUMP. ATP + Deoxyuridine <=> ADP + dUMP (R02099, EC 2.7.1.21). Catalysed by thymidine kinase: FFJ24_002195.
* Deoxyuridine <=> dUMP. dUMP + H2O <=> Deoxyuridine + Orthophosphate (R02102, EC 3.1.3.5). Catalysed by 5'-nucleotidase: FFJ24_009225; 5'/3'-nucleotidase: surE.
* Deoxyuridine <=> Uracil. Deoxyuridine + Orthophosphate <=> Uracil + 2-Deoxy-D-ribose 1-phosphate (R02484, EC 2.4.2.3, 2.4.2.1). Catalysed by uridine phosphorylase: FFJ24_011320; purine-nucleoside phosphorylase: FFJ24_017205.
* (R)-S-Lactoylglutathione <=> Methylglyoxal. (R)-S-Lactoylglutathione <=> Glutathione + Methylglyoxal (R02530, EC 4.4.1.5). Catalysed by lactoylglutathione lyase: FFJ24_006725, FFJ24_017930, FFJ24_024310.
* beta-D-Fructose 6-phosphate <=> alpha-D-Glucose 6-phosphate. alpha-D-Glucose 6-phosphate <=> beta-D-Fructose 6-phosphate (R02740, EC 5.3.1.9). Catalysed by glucose-6-phosphate isomerase: FFJ24_018470.
* 3-Oxoacyl-[acyl-carrier protein] <=> (3R)-3-Hydroxyacyl-[acyl-carrier protein]. (3R)-3-Hydroxyacyl-[acyl-carrier protein] + NADP+ <=> 3-Oxoacyl-[acyl-carrier protein] + NADPH + H+ (R02767, EC 1.1.1.100). Catalysed by 3-oxoacyl-[acyl-carrier protein] reductase: fabG, FFJ24_024880.
* (3R)-3-Hydroxyacyl-[acyl-carrier protein] <=> trans-2,3-Dehydroacyl-[acyl-carrier protein]. (3R)-3-Hydroxyacyl-[acyl-carrier protein] <=> trans-2,3-Dehydroacyl-[acyl-carrier protein] + H2O (R10208, EC 4.2.1.59). Catalysed by 3-hydroxyacyl-[acyl-carrier-protein] dehydratase: FFJ24_017240; UDP-3-O-[3-hydroxymyristoyl] N-acetylglucosamine deacetylase / 3-hydroxyacyl-[acyl-carrier-protein] dehydratase: FFJ24_022205.
* UDP-N-acetylmuramoyl-L-alanine <=> UDP-N-acetylmuramoyl-L-alanyl-D-glutamate. ATP + UDP-N-acetylmuramoyl-L-alanine + D-Glutamate <=> ADP + Orthophosphate + UDP-N-acetylmuramoyl-L-alanyl-D-glutamate (R02783, EC 6.3.2.9). Catalysed by UDP-N-acetylmuramoylalanine--D-glutamate ligase: murD (FFJ24_001550).
* UDP-N-acetylmuramoyl-L-alanyl-gamma-D-glutamyl-L-lysine <=> UDPMurNAc(oyl-L-Ala-D-gamma-Glu-L-Lys-D-Ala-D-Ala). ATP + UDP-N-acetylmuramoyl-L-alanyl-gamma-D-glutamyl-L-lysine + D-Alanyl-D-alanine <=> ADP + Orthophosphate + UDPMurNAc(oyl-L-Ala-D-gamma-Glu-L-Lys-D-Ala-D-Ala) (R04573, EC 6.3.2.10). Catalysed by Alr-MurF fusion protein: FFJ24_012950; UDP-N-acetylmuramoyl-tripeptide--D-alanyl-D-alanine ligase: FFJ24_021145.
* UDPMurNAc(oyl-L-Ala-D-gamma-Glu-L-Lys-D-Ala-D-Ala) <=> MurAc(oyl-L-Ala-D-gamma-Glu-L-Lys-D-Ala-D-Ala)-diphospho-undecaprenol. UDPMurNAc(oyl-L-Ala-D-gamma-Glu-L-Lys-D-Ala-D-Ala) + di-trans,poly-cis-Undecaprenyl phosphate <=> UMP + MurAc(oyl-L-Ala-D-gamma-Glu-L-Lys-D-Ala-D-Ala)-diphospho-undecaprenol (R05629, EC 2.7.8.13). Catalysed by phospho-N-acetylmuramoyl-pentapeptide-transferase: FFJ24_001545.
* MurAc(oyl-L-Ala-D-gamma-Glu-L-Lys-D-Ala-D-Ala)-diphospho-undecaprenol <=> Undecaprenyl-diphospho-N-acetylmuramoyl-(N-acetylglucosamine)-L-alanyl-gamma-D-glutamyl-L-lysyl-D-alanyl-D-alanine. MurAc(oyl-L-Ala-D-gamma-Glu-L-Lys-D-Ala-D-Ala)-diphospho-undecaprenol + UDP-N-acetyl-alpha-D-glucosamine <=> Undecaprenyl-diphospho-N-acetylmuramoyl-(N-acetylglucosamine)-L-alanyl-gamma-D-glutamyl-L-lysyl-D-alanyl-D-alanine + UDP (R05662, EC 2.4.1.227). Catalysed by UDP-N-acetylglucosamine--N-acetylmuramyl-(pentapeptide) pyrophosphoryl-undecaprenol N-acetylglucosamine transferase: murG.
* XTP <=> Xanthosine 5'-phosphate. XTP + H2O <=> Xanthosine 5'-phosphate + Diphosphate (R02720, EC 3.6.1.66). Catalysed by XTP/dITP diphosphohydrolase: FFJ24_025485.
* Pantetheine <=> Pantetheine 4'-phosphate. ATP + Pantetheine <=> ADP + Pantetheine 4'-phosphate (R02971, EC 2.7.1.33). Catalysed by type III pantothenate kinase: FFJ24_020045.
* UDP-N-acetylmuramoyl-L-alanine <=> UDP-N-acetylmuramate. ATP + UDP-N-acetylmuramate + L-Alanine <=> ADP + Orthophosphate + UDP-N-acetylmuramoyl-L-alanine (R03193, EC 6.3.2.8). Catalysed by UDP-N-acetylmuramate--alanine ligase: FFJ24_001570.
* O-Acetyl-L-homoserine <=> L-Cystathionine. O-Acetyl-L-homoserine + L-Cysteine <=> L-Cystathionine + Acetate (R03217, EC 2.5.1.48). Catalysed by cystathionine gamma-synthase: FFJ24_007735.
* 4-Trimethylammoniobutanal <=> 4-Trimethylammoniobutanoate. 4-Trimethylammoniobutanal + NAD+ + H2O <=> 4-Trimethylammoniobutanoate + NADH + H+ (R03283, EC 1.2.1.3). Catalysed by aldehyde dehydrogenase (NAD+): FFJ24_022100.
* 3'-AMP <=> Adenosine. 3'-AMP + H2O <=> Adenosine + Orthophosphate (R01562, EC 3.1.3.6). Catalysed by 5'/3'-nucleotidase: surE.
* 3'-UMP <=> Uridine. 3'-UMP + H2O <=> Uridine + Orthophosphate (R01877, EC 3.1.3.6). Catalysed by 5'/3'-nucleotidase: surE.
* Carbamate <=> Carbamoyl phosphate. ATP + Carbamate <=> ADP + Carbamoyl phosphate (R01395, EC 6.3.5.5). Catalysed by carbamoyl-phosphate synthase large subunit: carB; carbamoyl-phosphate synthase small subunit: carA.
* D-Allose 6-phosphate <=> D-Allulose 6-phosphate (R09030, EC 5.3.1.6). Catalysed by ribose 5-phosphate isomerase B: rpiB.
* Glutaminyl-tRNA <=> L-Glutamine. ATP + L-Glutamine + tRNA(Gln) <=> AMP + Diphosphate + Glutaminyl-tRNA (R03652, EC 6.1.1.18). Catalysed by glutaminyl-tRNA synthetase: FFJ24_023165.
* Phylloquinone <=> Phylloquinol. Phylloquinone + NADH + H+ <=> Phylloquinol + NAD+ (R03816, EC 1.6.5.2). Catalysed by NAD(P)H dehydrogenase (quinone): FFJ24_024330; NAD(P)H dehydrogenase (quinone): FFJ24_004510.
* Glutaminyl-tRNA <=> L-Glutamyl-tRNA(Gln). Glutaminyl-tRNA + L-Glutamate + Orthophosphate + ADP <=> L-Glutamyl-tRNA(Gln) + L-Glutamine + ATP + H2O (R03905, EC 6.3.5.7). Catalysed by aspartyl-tRNA(Asn)/glutamyl-tRNA(Gln) amidotransferase subunit A: gatA (FFJ24_019435); aspartyl-tRNA(Asn)/glutamyl-tRNA(Gln) amidotransferase subunit B: gatB (FFJ24_011010); aspartyl-tRNA(Asn)/glutamyl-tRNA(Gln) amidotransferase subunit C: gatC (FFJ24_007085).
* 3'-CMP <=> Cytidine. 3'-CMP + H2O <=> Cytidine + Orthophosphate (R02370, EC 3.1.3.6). Catalysed by 5'/3'-nucleotidase: surE.
* Globoside <=> alpha-D-Galactosyl-(1->4)-beta-D-galactosyl-(1->4)-beta-D-glucosyl-(1<->1)-ceramide. alpha-D-Galactosyl-(1->4)-beta-D-galactosyl-(1->4)-beta-D-glucosyl-(1<->1)-ceramide + N-Acetyl-D-galactosamine <=> Globoside + H2O (R04184, EC 3.2.1.52). Catalysed by hexosaminidase: FFJ24_011640, FFJ24_014865, FFJ24_025360.
* alpha-D-Galactosyl-(1->4)-beta-D-galactosyl-(1->4)-beta-D-glucosyl-(1<->1)-ceramide <=> Lactosylceramide. alpha-D-Galactosyl-(1->4)-beta-D-galactosyl-(1->4)-beta-D-glucosyl-(1<->1)-ceramide + H2O <=> D-Galactose + Lactosylceramide (R03618, EC 3.2.1.22). Catalysed by alpha-galactosidase: FFJ24_005985, FFJ24_009210, FFJ24_009215, FFJ24_012720.
* O-1-Alk-1-enyl-2-acyl-sn-glycero-3-phosphoethanolamine <=> 1-Alkenyl-2-acylglycerol. O-1-Alk-1-enyl-2-acyl-sn-glycero-3-phosphoethanolamine + H2O <=> 1-Alkenyl-2-acylglycerol + Ethanolamine phosphate (R07381, EC 3.1.4.3). Catalysed by phospholipase C: FFJ24_022015.
* N-Acetyl-D-galactosaminyl-(N-acetylneuraminyl)-D-galactosyl-D-glucosylceramide <=> GM3. N-Acetyl-D-galactosaminyl-(N-acetylneuraminyl)-D-galactosyl-D-glucosylceramide + H2O <=> GM3 + N-Acetyl-D-galactosamine (R04586, EC 3.2.1.52). Catalysed by hexosaminidase: FFJ24_011640, FFJ24_014865, FFJ24_025360.
* 5-Hydroxyindoleacetaldehyde <=> 5-Hydroxyindoleacetate. 5-Hydroxyindoleacetaldehyde + NAD+ + H2O <=> 5-Hydroxyindoleacetate + H+ + NADH (R04903, EC 1.2.1.3). Catalysed by aldehyde dehydrogenase (NAD+): FFJ24_022100.
* Se-Methyl-L-selenocysteine <=> Methaneselenol. Se-Methyl-L-selenocysteine + H2O <=> Pyruvate + Ammonia + Methaneselenol (R09366, EC 4.4.1.1). Catalysed by cystathionine gamma-lyase: FFJ24_012260.
* L-Selenocysteine <=> L-Selenocystathionine. O-Phosphorylhomoserine + L-Selenocysteine <=> L-Selenocystathionine + Orthophosphate (R04944, EC 2.5.1.48). Catalysed by cystathionine gamma-synthase: FFJ24_007735.
* Selenohomocysteine <=> L-Selenomethionine. Selenohomocysteine + 5-Methyltetrahydropteroyltri-L-glutamate <=> L-Selenomethionine + Tetrahydropteroyltri-L-glutamate (R09365, EC 2.1.1.13, 2.1.1.14). Catalysed by 5-methyltetrahydrofolate--homocysteine methyltransferase: metH; 5-methyltetrahydropteroyltriglutamate--homocysteine methyltransferase: metE.
* L-Selenomethionine <=> Methaneselenol. L-Selenomethionine + H2O <=> Methaneselenol + Ammonia + 2-Oxobutanoate (R04770, EC 4.4.1.1). Catalysed by cystathionine gamma-lyase: FFJ24_012260.
* L-Selenomethionine <=> Selenomethionyl-tRNA(Met). ATP + L-Selenomethionine + tRNA(Met) <=> AMP + Diphosphate + Selenomethionyl-tRNA(Met) (R04773, EC 6.1.1.10). Catalysed by methionyl-tRNA synthetase: metG (FFJ24_021055).
* L-Selenocysteine <=> L-Selenocystathionine. O-Succinyl-L-homoserine + L-Selenocysteine <=> L-Selenocystathionine + Succinate (R04946, EC 2.5.1.48). Catalysed by cystathionine gamma-synthase: FFJ24_007735.
* D-Urobilinogen <=> Bilirubin beta-diglucuronide. Bilirubin beta-diglucuronide + 2 H2O + 3 Reduced acceptor <=> D-Urobilinogen + 2 D-Glucuronate + 3 Acceptor (R04979, EC 3.2.1.31). Catalysed by beta-glucuronidase: FFJ24_005995.
* GA2 <=> Lactosylceramide. GA2 + H2O <=> Lactosylceramide + N-Acetyl-D-galactosamine (R03492, EC 3.2.1.52). Catalysed by hexosaminidase: FFJ24_011640, FFJ24_014865, FFJ24_025360.
* Guanosine 3'-phosphate <=> Guanosine. Guanosine 3'-phosphate + H2O <=> Guanosine + Orthophosphate (R02148, EC 3.1.3.6). Catalysed by 5'/3'-nucleotidase: surE.
* trans-3-Chloroacrylic acid <=> trans-3-Chloroallyl aldehyde. trans-3-Chloroallyl aldehyde + H2O <=> trans-3-Chloroacrylic acid + 2 H+ (R05237, EC 1.2.1.3). Catalysed by aldehyde dehydrogenase (NAD+): FFJ24_022100.
* trans-3-Chloroallyl aldehyde <=> trans-3-Chloro-2-propene-1-ol. trans-3-Chloro-2-propene-1-ol + NAD+ <=> trans-3-Chloroallyl aldehyde + NADH + H+ (R05233, EC 1.1.1.1). Catalysed by S-(hydroxymethyl)glutathione dehydrogenase / alcohol dehydrogenase: FFJ24_016215; alcohol dehydrogenase, propanol-preferring: adhP.
* cis-3-Chloroacrylic acid <=> cis-3-Chloroallyl aldehyde. cis-3-Chloroallyl aldehyde + H2O <=> cis-3-Chloroacrylic acid + 2 H+ (R05238, EC 1.2.1.3). Catalysed by aldehyde dehydrogenase (NAD+): FFJ24_022100.
* cis-3-Chloroallyl aldehyde <=> cis-3-Chloro-2-propene-1-ol. cis-3-Chloro-2-propene-1-ol + NAD+ <=> cis-3-Chloroallyl aldehyde + NADH + H+ (R05234, EC 1.1.1.1). Catalysed by S-(hydroxymethyl)glutathione dehydrogenase / alcohol dehydrogenase: FFJ24_016215; alcohol dehydrogenase, propanol-preferring: adhP.
* Chloroacetic acid <=> Chloroacetaldehyde. Chloroacetaldehyde + NAD+ + H2O <=> Chloroacetic acid + NADH + H+ (R05286, EC 1.2.1.3). Catalysed by aldehyde dehydrogenase (NAD+): FFJ24_022100.
* cis-2-Chloro-4-carboxymethylenebut-2-en-1,4-olide <=> 2-Chloromaleylacetate. cis-2-Chloro-4-carboxymethylenebut-2-en-1,4-olide + H2O <=> 2-Chloromaleylacetate (R05511, EC 3.1.1.45). Catalysed by carboxymethylenebutenolidase: FFJ24_005070.
* L-Allothreonine <=> Glycine. L-Allothreonine <=> Glycine + Acetaldehyde (R06171, EC 4.1.2.48). Catalysed by threonine aldolase: FFJ24_001820.
* (6Z,9Z,12Z)-Octadecatrienoic acid <=> Linoleate. Linoleate + 2 Reduced ferredoxin + Oxygen + 2 H+ <=> (6Z,9Z,12Z)-Octadecatrienoic acid + 2 Oxidized ferredoxin + 2 H2O (R07063, EC 1.14.19.46). Catalysed by sn-1 linoleoyl-lipid 6-desaturase: FFJ24_000610, FFJ24_000615, FFJ24_009255.
* 4-Fluoromuconolactone <=> 2-Maleylacetate. 4-Fluoromuconolactone + H2O <=> 2-Maleylacetate + Hydrofluoric acid (R08121, EC 3.1.1.45). Catalysed by carboxymethylenebutenolidase: FFJ24_005070.
* 1D-chiro-Inositol <=> 1-Keto-D-chiro-inositol. 1D-chiro-Inositol + NAD+ <=> 1-Keto-D-chiro-inositol + NADH + H+ (R09951, EC 1.1.1.369). Catalysed by myo-inositol 2-dehydrogenase / D-chiro-inositol 1-dehydrogenase: FFJ24_014205.
* Linamarin <=> Acetone cyanohydrin. Linamarin + H2O <=> Acetone cyanohydrin + beta-D-Glucose (R10040, EC 3.2.1.21). Catalysed by beta-glucosidase: FFJ24_000985, FFJ24_006015, bglX, FFJ24_016095; beta-glucosidase: FFJ24_017160.
* L-Allothreonine <=> L-2-Amino-3-oxobutanoic acid. L-Allothreonine + NADP+ <=> L-2-Amino-3-oxobutanoic acid + NADPH + H+ (R10851, EC 1.1.1.381). Catalysed by 3-hydroxy acid dehydrogenase / malonic semialdehyde reductase: FFJ24_015475.
* (S)-2-Aminobutanoate <=> 2-Oxobutanoate. (S)-2-Aminobutanoate + 2-Oxoglutarate <=> 2-Oxobutanoate + L-Glutamate (R10991, EC 2.6.1.42). Catalysed by branched-chain amino acid aminotransferase: ilvE, FFJ24_023300.
* H. pylori KDO2-lipid IVA <=> Stearoyl-KDO2-lipid IVA. Octadecanoyl-[acyl-carrier protein] + H. pylori KDO2-lipid IVA <=> Stearoyl-KDO2-lipid IVA + Acyl-carrier protein (R12193, EC 2.3.1.-). Catalysed by Kdo2-lipid IVA lauroyltransferase/acyltransferase: FFJ24_009725, FFJ24_024335, FFJ24_024340.
* Acyl-[acyl-carrier protein] <=> Acyl phosphate. Acyl-[acyl-carrier protein] + Orthophosphate <=> Acyl phosphate + Acyl-carrier protein (R12240, EC 2.3.1.274). Catalysed by phosphate acyltransferase: plsX (FFJ24_018800).
* Daidzin <=> Daidzein. Daidzin + H2O <=> Daidzein + beta-D-Glucose (R13051, EC 3.2.1.21). Catalysed by beta-glucosidase: FFJ24_000985, FFJ24_006015, bglX, FFJ24_016095; beta-glucosidase: FFJ24_017160.
* beta-L-Fucopyranose <=> L-Fucono-1,5-lactone. beta-L-Fucopyranose + NADP+ <=> L-Fucono-1,5-lactone + NADPH + H+ (R13105, EC 1.1.1.435). Catalysed by L-fucose dehydrogenase: FFJ24_004975, FFJ24_008310.
* Acyl-[acyl-carrier protein] + Malonyl-[acyl-carrier protein] <=> 3-Oxoacyl-[acyl-carrier protein] + CO2 + Acyl-carrier protein (R02768, EC 2.3.1.179). Catalysed by 3-oxoacyl-[acyl-carrier-protein] synthase II: fabF, FFJ24_017245.

Other genes on the map:
* FFJ24_007515: c-type cytochrome [K00406]
* FFJ24_001090: acyl-CoA desaturase [K00507; EC 1.14.19.1]
* atpB (FFJ24_018570): F0F1 ATP synthase subunit [K02108]
* atpE (FFJ24_018565): ATP synthase F0 subunit [K02110]
* FFJ24_018550: F0F1 ATP synthase subunit alpha [K02111; EC 7.1.2.2, 7.2.2.1]
* FFJ24_016505: F0F1 ATP synthase subunit beta [K02112; EC 7.1.2.2, 7.2.2.1]
* atpH (FFJ24_018555): ATP synthase F1 subunit delta [K02113]
* atpC (FFJ24_016510): ATP synthase F1 subunit epsilon [K02114]
* atpG (FFJ24_018545): ATP synthase F1 subunit gamma [K02115]
* FFJ24_018345: cytochrome c oxidase subunit I [K02274; EC 7.1.1.9]
* FFJ24_018350: cytochrome c oxidase subunit II [K02275; EC 7.1.1.9]
* FFJ24_018325: cytochrome oxidase subunit III [K02276; EC 7.1.1.9]
* FFJ24_018330: heme-copper oxidase subunit III [K02276; EC 7.1.1.9]
* FFJ24_018320: caa(3)-type oxidase [K02277; EC 7.1.1.9]
* nagB (FFJ24_022645): glucosamine-6-phosphate deaminase [K02564; EC 3.5.99.6]
* FFJ24_001535: PASTA domain-containing protein [K03587; EC 3.4.16.4]
* mtgA (FFJ24_002025): monofunctional biosynthetic peptidoglycan transglycosylase [K03814; EC 2.4.99.28]
* FFJ24_013615: NAD(P)/FAD-dependent oxidoreductase [K03885; EC 1.6.5.9]
* FFJ24_009010: penicillin-binding protein [K05366; EC 2.4.99.28, 3.4.16.4]
* FFJ24_018590: penicillin-binding protein [K05366; EC 2.4.99.28, 3.4.16.4]
* pbpC (FFJ24_006835): penicillin-binding protein 1C [K05367; EC 2.4.99.28]
* mrdA (FFJ24_002210): penicillin-binding protein 2 [K05515; EC 3.4.16.4]
* FFJ24_005775: hypothetical protein [K05535; EC 2.4.1.-]
* dacB (FFJ24_015845): D-alanyl-D-alanine carboxypeptidase/D-alanyl-D-alanine-endopeptidase [K07259; EC 3.4.16.4, 3.4.21.-]
* FFJ24_022250: peptidase S13 [K07259; EC 3.4.16.4, 3.4.21.-]
* FFJ24_005345: PKD domain-containing protein [K08738]
* FFJ24_015795: c-type cytochrome [K08738]
* crtI (FFJ24_025770): phytoene desaturase [K10210; EC 1.14.99.44]
* ccoN (FFJ24_007505): cytochrome-c oxidase, cbb3-type subunit I [K15862; EC 7.1.1.9]
* FFJ24_023105: DoxX family membrane protein [K16937; EC 1.8.5.2]
* FFJ24_017780: serine hydrolase [K21469; EC 3.4.16.4]

Name of this pathway: Metabolic pathways - Pedobacter sp. KBS0701
KEGG pathway pek01100

Modules complete in this genome:
* Valine/isoleucine biosynthesis, pyruvate => valine / 2-oxobutanoate => isoleucine (M00019)
* Cysteine biosynthesis, serine => cysteine (M00021)
* Tryptophan biosynthesis, chorismate => tryptophan (M00023)
* Riboflavin biosynthesis, plants and bacteria, GTP => riboflavin/FMN/FAD (M00125)
* Tetrahydrofolate biosynthesis, GTP => THF (M00126)
* C10-C20 isoprenoid biosynthesis, bacteria (M00364)
* Histidine biosynthesis, PRPP => histidine (M00026)
* Methionine degradation (M00035)
* De novo purine biosynthesis, PRPP + glutamine => IMP (M00048)
* Adenine ribonucleotide biosynthesis, IMP => ADP,ATP (M00049)
* Guanine ribonucleotide biosynthesis, IMP => GDP,GTP (M00050)
* Pyrimidine ribonucleotide biosynthesis, UMP => UDP/UTP,CDP/CTP (M00052)
* Deoxyribonucleotide biosynthesis, ADP/GDP/CDP/UDP => dATP/dGTP/dCTP/dUTP (M00053)
* beta-Oxidation, acyl-CoA synthesis (M00086)
* CMP-KDO biosynthesis, ribulose-5P => CMP-KDO (M00063)
* Cysteine biosynthesis, homocysteine + serine => cysteine (M00338)
* Histidine degradation, histidine => N-formiminoglutamate => glutamate (M00045)
* NADH:quinone oxidoreductase, prokaryotes (M00144)
* Citrate cycle, first carbon oxidation, oxaloacetate => 2-oxoglutarate (M00010)
* Citrate cycle, second carbon oxidation, 2-oxoglutarate => oxaloacetate (M00011)
* Glycolysis, core module involving three-carbon compounds (M00002)
* Gluconeogenesis, oxaloacetate => fructose-6P (M00003)
* Pentose phosphate pathway (Pentose phosphate cycle) (M00004)
* PRPP biosynthesis, ribose-5P => PRPP (M00005)
* Pentose phosphate pathway, oxidative phase, glucose-6P => ribulose-5P (M00006)
* Glycolysis (Embden-Meyerhof pathway), glucose => pyruvate (M00001)
* NAD biosynthesis, aspartate => quinolinate => NAD (M00115)
* Pantothenate biosynthesis, valine/L-aspartate => pantothenate (M00119)
* Pentose phosphate pathway, non-oxidative phase, fructose-6P => ribose-5P (M00007)
* Citrate cycle (TCA cycle, Krebs cycle) (M00009)
* Proline biosynthesis, glutamate => proline (M00015)
* Threonine biosynthesis, aspartate => homoserine => threonine (M00018)
* Coenzyme A biosynthesis, pantothenate => CoA (M00120)
* Heme biosynthesis, plants and bacteria, glutamate => heme (M00121)
* Biotin biosynthesis, pimeloyl-ACP/CoA => biotin (M00123)
* C5 isoprenoid biosynthesis, non-mevalonate pathway (M00096)
* Lycopene biosynthesis, geranylgeranyl-PP => lycopene (M00097)
* Cytochrome c oxidase, prokaryotes (M00155)
* Glycine cleavage system (M00621)
* Galactose degradation, Leloir pathway, galactose => alpha-D-glucose-1P (M00632)
* UDP-Gal biosynthesis, Gal => UDP-Gal (M00554)
* Isoleucine biosynthesis, threonine => 2-oxobutanoate => isoleucine (M00570)
* Galacturonate degradation, bacteria, galacturonate => pyruvate + glyceraldehyde-3P (M00631)
* F-type ATPase, prokaryotes and chloroplasts (M00157)
* Phosphate acetyltransferase-acetate kinase pathway, acetyl-CoA => acetate (M00579)
* Leucine biosynthesis, 2-oxoisovalerate => 2-oxoisocaproate (M00432)
* Fatty acid biosynthesis, initiation (M00082)
* Fatty acid biosynthesis, elongation (M00083)
* CAM (Crassulacean acid metabolism), dark (M00168)
* Pyruvate oxidation, pyruvate => acetyl-CoA (M00307)
* Phosphatidylethanolamine (PE) biosynthesis, PA => PS => PE (M00093)
* dTDP-L-Rha biosynthesis, Glc-1P => dTDP-L-Rha (M00793)
* Glycogen biosynthesis, glucose-1P => glycogen/starch (M00854)
* Lipoic acid biosynthesis, plants and bacteria, octanoyl-ACP => dihydrolipoyl-E2/H (M00881)
* Proline degradation, proline => glutamate (M00970)
* Proline metabolism (M00972)
* Guanine ribonucleotide degradation, GMP => Urate (M00959)
* Menaquinone biosynthesis, futalosine pathway (M00930)
* GDP-L-Fuc biosynthesis, GDP-Man => GDP-L-Fuc (M01016)
* Astaxanthin biosynthesis, beta-carotene => astaxanthin (M01044)
* GDP-Man biosynthesis, Fru-6P => GDP-Man (M01000)

Related pathways:
* Glycolysis / Gluconeogenesis; Citrate cycle (TCA cycle); Pentose phosphate pathway; Pentose and glucuronate interconversions; Fructose and mannose metabolism; Galactose metabolism; Ascorbate and aldarate metabolism; Fatty acid biosynthesis; Fatty acid degradation; Steroid biosynthesis; Ubiquinone and other terpenoid-quinone biosynthesis; Oxidative phosphorylation; Arginine biosynthesis; Purine metabolism; Pyrimidine metabolism; Alanine, aspartate and glutamate metabolism; Glycine, serine and threonine metabolism; Monobactam biosynthesis; Cysteine and methionine metabolism; Valine, leucine and isoleucine degradation; Valine, leucine and isoleucine biosynthesis; Lysine biosynthesis; Lysine degradation; Arginine and proline metabolism; Carbapenem biosynthesis; Histidine metabolism; Tyrosine metabolism; Phenylalanine metabolism; Chlorocyclohexane and chlorobenzene degradation; Benzoate degradation; Fluorobenzoate degradation; Tryptophan metabolism; Phenylalanine, tyrosine and tryptophan biosynthesis; Novobiocin biosynthesis; beta-Alanine metabolism; Taurine and hypotaurine metabolism; Selenocompound metabolism; Cyanoamino acid metabolism; D-Amino acid metabolism; Glutathione metabolism; Starch and sucrose metabolism; Other glycan degradation; Amino sugar and nucleotide sugar metabolism; Streptomycin biosynthesis; Polyketide sugar unit biosynthesis; Acarbose and validamycin biosynthesis; Lipopolysaccharide biosynthesis; O-Antigen nucleotide sugar biosynthesis; Exopolysaccharide biosynthesis; Peptidoglycan biosynthesis; Teichoic acid biosynthesis; Glycerolipid metabolism; Inositol phosphate metabolism; Glycerophospholipid metabolism; alpha-Linolenic acid metabolism; Sphingolipid metabolism; Pyruvate metabolism; Toluene degradation; Chloroalkane and chloroalkene degradation; Naphthalene degradation; Aminobenzoate degradation; Glyoxylate and dicarboxylate metabolism; Propanoate metabolism; Styrene degradation; Butanoate metabolism; C5-Branched dibasic acid metabolism; One carbon pool by folate; Methane metabolism; Carbon fixation by Calvin cycle; Other carbon fixation pathways; Thiamine metabolism; Riboflavin metabolism; Vitamin B6 metabolism; Nicotinate and nicotinamide metabolism; Pantothenate and CoA biosynthesis; Biotin metabolism; Lipoic acid metabolism; Folate biosynthesis; Porphyrin metabolism; Terpenoid backbone biosynthesis; Carotenoid biosynthesis; Pinene, camphor and geraniol degradation; Nitrogen metabolism; Sulfur metabolism; Degradation of flavonoids; Biosynthesis of various plant secondary metabolites; Biosynthesis of unsaturated fatty acids
